ATLASmodel_new (apachecolab/GEM-Generation-Pipeline): Steroid biosynthesis
Organism: an organism or community that the file does not name
24 reactions.
The model file names no subsystems; reactions are grouped by the subsystem or pathway that their identifiers have in BiGG, VMH, KEGG or MetaCyc, so a group may be only a fragment of its pathway.

1. R6110
   NADH|DPNH|Reducednicotinamide adenine dinucleotide| + H+ + 7-Dehydrocholesterol <-> NAD+|NAD|Nicotinamideadenine dinucleotide|DPN|Diphosphopyridinenucleotide|Nadide| + Cholesterol

2. R6636
   NADPH + H+ + 7-Dehydrocholesterol <-> NADP+|NADP|Nicotinamideadenine dinucleotide phosphate|beta-Nicotinamideadenine dinucleotide phosphate|TPN|Triphosphopyridinenucleotide| + Cholesterol

3. R27993
   CoA|CoenzymeA|CoA-SH| + Cholesterol ester <-> Acyl-CoA|Acylcoenzyme A| + Cholesterol

4. R126818
   H2O + Cholesterol ester <-> Carboxylate + Cholesterol

5. R1265
   NADPH + H+ + 3-Keto-4-methylzymosterol <-> NADP+|NADP|Nicotinamideadenine dinucleotide phosphate|beta-Nicotinamideadenine dinucleotide phosphate|TPN|Triphosphopyridinenucleotide| + 4alpha-Methylzymosterol

6. R1570
   NADP+|NADP|Nicotinamideadenine dinucleotide phosphate|beta-Nicotinamideadenine dinucleotide phosphate|TPN|Triphosphopyridinenucleotide| + 4alpha-Methylzymosterol-4-carboxylate <-> NADPH + CO2 + H+ + 3-Keto-4-methylzymosterol

7. R6259
   NADPH + H+ + 4,4-Dimethyl-5alpha-cholesta-8,14,24-trien-3beta-ol <-> NADP+|NADP|Nicotinamideadenine dinucleotide phosphate|beta-Nicotinamideadenine dinucleotide phosphate|TPN|Triphosphopyridinenucleotide| + 14-Demethyllanosterol

8. R6473
   NADPH + H+ + 4alpha-Methyl-5alpha-ergosta-8,14,24(28)-trien-3beta-ol <-> NADP+|NADP|Nicotinamideadenine dinucleotide phosphate|beta-Nicotinamideadenine dinucleotide phosphate|TPN|Triphosphopyridinenucleotide| + 4alpha-Methylfecosterol

9. R133528
   4alpha-Methylfecosterol <-> 24-Methylenelophenol

10. R24809
   S-Adenosyl-L-methionine|S-Adenosylmethionine|AdoMet|SAM| + 24-Methylenelophenol <-> S-Adenosyl-L-homocysteine|S-Adenosylhomocysteine| + 24-Ethylidenelophenol

11. R6474
   NADPH + H+ + 5,7,24(28)-Ergostatrienol <-> NADP+|NADP|Nicotinamideadenine dinucleotide phosphate|beta-Nicotinamideadenine dinucleotide phosphate|TPN|Triphosphopyridinenucleotide| + Episterol

12. R133480
   Fecosterol <-> Episterol

13. R6475
   NADPH + H+ + Ergosta-5,7,22,24(28)-tetraen-3beta-ol <-> NADP+|NADP|Nicotinamideadenine dinucleotide phosphate|beta-Nicotinamideadenine dinucleotide phosphate|TPN|Triphosphopyridinenucleotide| + 5,7,24(28)-Ergostatrienol

14. R6602
   NADPH + H+ + Ergosta-5,7,22,24(28)-tetraen-3beta-ol <-> NADP+|NADP|Nicotinamideadenine dinucleotide phosphate|beta-Nicotinamideadenine dinucleotide phosphate|TPN|Triphosphopyridinenucleotide| + Ergosterol

15. R12727
   NADPH + Oxygen + H+ + Vitamin D3 <-> H2O + NADP+|NADP|Nicotinamideadenine dinucleotide phosphate|beta-Nicotinamideadenine dinucleotide phosphate|TPN|Triphosphopyridinenucleotide| + Calcidiol

16. R14524
   NADPH + Oxygen + H+ + Calcidiol <-> H2O + NADP+|NADP|Nicotinamideadenine dinucleotide phosphate|beta-Nicotinamideadenine dinucleotide phosphate|TPN|Triphosphopyridinenucleotide| + Calcitriol

17. R14434
   NADPH + Oxygen + H+ + Calcitriol <-> H2O + NADP+|NADP|Nicotinamideadenine dinucleotide phosphate|beta-Nicotinamideadenine dinucleotide phosphate|TPN|Triphosphopyridinenucleotide| + Calcitetrol

18. R14525
   NADPH + Oxygen + H+ + Calcidiol <-> H2O + NADP+|NADP|Nicotinamideadenine dinucleotide phosphate|beta-Nicotinamideadenine dinucleotide phosphate|TPN|Triphosphopyridinenucleotide| + Secalciferol

19. R17367
   NADPH + Oxygen + H+ + Squalene <-> H2O + NADP+|NADP|Nicotinamideadenine dinucleotide phosphate|beta-Nicotinamideadenine dinucleotide phosphate|TPN|Triphosphopyridinenucleotide| + (S)-2,3-Epoxysqualene

20. R47419
   NADPH + H+ + Presqualene diphosphate <-> NADP+|NADP|Nicotinamideadenine dinucleotide phosphate|beta-Nicotinamideadenine dinucleotide phosphate|TPN|Triphosphopyridinenucleotide| + Diphosphate + Squalene

21. R47315
   2 trans,trans-Farnesyl diphosphate <-> Diphosphate + Presqualene diphosphate

22. R133472
   5alpha-Cholest-8-en-3beta-ol <-> Lathosterol

23. R133482
   Zymosterol <-> delta7,24-Cholestadien-3beta-ol

24. R133600
   Cycloeucalenol <-> Obtusifoliol